Path2Models BMID000000141874: Naphthalene degradation
Organism: Sphaerobacter thermophilus (strain DSM 20745 / S 6022)
6 reactions and 3 genes.
The model assigns no subsystems; reactions are grouped by the KEGG pathway of their KEGG reaction, so a group may be only a fragment of its pathway. Arrows are two-way because the pipeline did not curate directions.

reaction | equation | compartment | EC | gene rule | PMID
salicylate,NADPH:oxygen oxidoreductase (5-hydroxylating) | H2O + NADP(+) + 2,5-dihydroxybenzoate <-> H(+) + salicylate + dioxygen + NADPH | intracellular | 1.14.13.- | Sthe_0429 | -
R06916 | H2O + (1-naphthyl)methanol + NAD(+) <-> H(+) + NADH(2-) + dioxygen + 1-methylnaphthalene | intracellular | 1.14.13.- | Sthe_0429 | -
1-hydroxymethylnaphthalene:NAD+ oxidoreductase | H(+) + NADH(2-) + 1-naphthaldehyde <-> (1-naphthyl)methanol + NAD(+) | intracellular | 1.1.1.1 | Sthe_2859 or Sthe_3385 | -
R06926 | H2O + (2-naphthyl)methanol + NAD(+) <-> H(+) + NADH(2-) + dioxygen + 2-methylnaphthalene | intracellular | 1.14.13.- | Sthe_0429 | -
(2-naphthyl)methanol:NAD+ oxidoreductase | H(+) + NADH(2-) + 2-naphthaldehyde <-> (2-naphthyl)methanol + NAD(+) | intracellular | 1.1.1.1, 1.1.1.90 | Sthe_2859 or Sthe_3385 | -
R07709 | H2O + NAD(+) + 2,5-dihydroxybenzoate <-> H(+) + NADH(2-) + salicylate + dioxygen | intracellular | 1.14.13.- | Sthe_0429 | -

Genes: Sthe_0429, Sthe_2859, Sthe_3385